Bacillus_megaterium_DSM319_SEED_model (yw595/SEED): Streptomycin biosynthesis
Organism: Priestia megaterium
3 reactions and 6 genes.
The model file names no subsystems; reactions are grouped by the subsystem or pathway that their identifiers have in BiGG, VMH, KEGG or MetaCyc, so a group may be only a fragment of its pathway.

reaction | equation | compartment | EC | gene rule | PMID
rxn00883: 1D-myo-Inositol 3-phosphate phosphahydrolase | H2O + Inositol 3-phosphate => Phosphate + H+ + L-Inositol | cytosol | 3.1.3.25 | peg.1265 | -
rxn00879: myo-Inositol:NAD+ 2-oxidoreductase | NAD + L-Inositol <=> NADH + H+ + 2-Inosose | cytosol | 1.1.1.18 | (peg.2053 and peg.2054) or (peg.3603) or (peg.3447) | -
rxn00216: ATP:D-glucose 6-phosphotransferase | ATP + D-Glucose <=> ADP + D-glucose-6-phosphate | cytosol | 2.7.1.2 | peg.4487 | -